A KEGG organism pathway
Organism: Paenibacillus polymyxa CR1 (Prokaryotes > Bacteria > Bacilli > Paenibacillus) (part 3 of 3)
Projected from a reference pathway through KEGG orthologs, so not all of it need apply to this organism.

## Further reactions
- sn-Glycerol 3-phosphate <=> Glycerone phosphate. sn-Glycerol 3-phosphate + NADP+ <=> Glycerone phosphate + NADPH + H+ (R00844, EC 1.1.1.94). Catalysed by glycerol-3-phosphate dehydrogenase (NAD(P)+): gpsA.
- sn-Glycerol 3-phosphate <=> Glycerone phosphate. sn-Glycerol 3-phosphate + FAD <=> Glycerone phosphate + FADH2 (R00848, EC 1.1.5.3). Catalysed by glycerol-3-phosphate dehydrogenase: X809_40590.
- sn-Glycerol 3-phosphate <=> 1-Acyl-sn-glycerol 3-phosphate. Acyl phosphate + sn-Glycerol 3-phosphate <=> 1-Acyl-sn-glycerol 3-phosphate + Orthophosphate (R12241, EC 2.3.1.275). Catalysed by acyl phosphate:glycerol-3-phosphate acyltransferase: X809_31115.
- D-Ribulose 5-phosphate <=> D-Xylulose 5-phosphate (R01529, EC 5.1.3.1). Catalysed by ribulose-phosphate 3-epimerase: X809_02920, X809_29040, X809_31795.
- 2-Polyprenyl-6-methoxy-1,4-benzoquinone <=> 2-Polyprenyl-3-methyl-6-methoxy-1,4-benzoquinone. 2-Polyprenyl-6-methoxy-1,4-benzoquinone + S-Adenosyl-L-methionine <=> 2-Polyprenyl-3-methyl-6-methoxy-1,4-benzoquinone + S-Adenosyl-L-homocysteine (R08774). Catalysed by demethylmenaquinone methyltransferase / 2-methoxy-6-polyprenyl-1,4-benzoquinol methylase: X809_31030.
- D-Fructose 6-phosphate <=> D-Fructose 1,6-bisphosphate. ATP + D-Fructose 6-phosphate <=> ADP + D-Fructose 1,6-bisphosphate (R00756, EC 2.7.1.11). Catalysed by 6-phosphofructokinase 1: X809_09205.
- D-Glyceraldehyde 3-phosphate <=> Glycerone phosphate (R01015, EC 5.3.1.1). Catalysed by triosephosphate isomerase (TIM): tpiA (X809_00645).
- D-Glyceraldehyde 3-phosphate <=> 3-Phospho-D-glyceroyl phosphate. D-Glyceraldehyde 3-phosphate + Orthophosphate + NAD+ <=> 3-Phospho-D-glyceroyl phosphate + NADH + H+ (R01061, EC 1.2.1.12). Catalysed by glyceraldehyde 3-phosphate dehydrogenase (phosphorylating): X809_00635.
- D-Glyceraldehyde 3-phosphate + D-Fructose 6-phosphate <=> D-Erythrose 4-phosphate + D-Xylulose 5-phosphate. D-Fructose 6-phosphate + D-Glyceraldehyde 3-phosphate <=> D-Erythrose 4-phosphate + D-Xylulose 5-phosphate (R01067, EC 2.2.1.1). Catalysed by transketolase: X809_07010, X809_32270, X809_32275.
- D-Glyceraldehyde 3-phosphate + Sedoheptulose 7-phosphate <=> D-Xylulose 5-phosphate + D-Ribose 5-phosphate. Sedoheptulose 7-phosphate + D-Glyceraldehyde 3-phosphate <=> D-Ribose 5-phosphate + D-Xylulose 5-phosphate (R01641, EC 2.2.1.1). Catalysed by transketolase: X809_07010, X809_32270, X809_32275.
- D-Ribose 5-phosphate <=> 5-Phospho-alpha-D-ribose 1-diphosphate. ATP + D-Ribose 5-phosphate <=> AMP + 5-Phospho-alpha-D-ribose 1-diphosphate (R01049, EC 2.7.6.1). Catalysed by ribose-phosphate pyrophosphokinase: X809_00200.
- D-Ribose 5-phosphate <=> D-Ribulose 5-phosphate (R01056, EC 5.3.1.6). Catalysed by ribose 5-phosphate isomerase A: X809_09800; ribose 5-phosphate isomerase B: X809_02925.
- D-Glyceraldehyde 3-phosphate + Sedoheptulose 7-phosphate <=> D-Erythrose 4-phosphate + D-Fructose 6-phosphate. Sedoheptulose 7-phosphate + D-Glyceraldehyde 3-phosphate <=> D-Erythrose 4-phosphate + D-Fructose 6-phosphate (R08575, EC 2.2.1.2). Catalysed by transaldolase: X809_09765.
- D-Fructose 6-phosphate <=> D-Fructose 1,6-bisphosphate. D-Fructose 1,6-bisphosphate + H2O <=> D-Fructose 6-phosphate + Orthophosphate (R00762, EC 3.1.3.11). Catalysed by fructose-1,6-bisphosphatase II: glpX (X809_11740).
- L-2-Aminoadipate <=> 2-Oxoadipate. L-2-Aminoadipate + 2-Oxoglutarate <=> 2-Oxoadipate + L-Glutamate (R01939, EC 2.6.1.39). Catalysed by 2-aminoadipate transaminase: X809_08020, X809_32835.
- 2-Oxoadipate <=> Glutaryl-CoA. 2-Oxoadipate + CoA + NAD+ <=> Glutaryl-CoA + CO2 + NADH + H+ (R01933, EC 1.2.1.-). Catalysed by dihydrolipoyl dehydrogenase: X809_08755, X809_29940, X809_31385; 2-oxoglutarate dehydrogenase E2 component (dihydrolipoamide succinyltransferase): X809_07625.
- Deacetylcephalosporin C <=> Cephalosporin C. Cephalosporin C + H2O <=> Deacetylcephalosporin C + Acetate (R03062, EC 3.1.1.41). Catalysed by cephalosporin-C deacetylase: X809_34705, X809_40715.
- Indole <=> L-Tryptophan. L-Serine + Indole <=> L-Tryptophan + H2O (R00674, EC 4.2.1.20). Catalysed by tryptophan synthase alpha chain: X809_30955; tryptophan synthase beta chain: X809_30960.
- S-Adenosyl-L-methionine <=> S-Adenosylmethioninamine. S-Adenosyl-L-methionine + H+ <=> S-Adenosylmethioninamine + CO2 (R00178, EC 4.1.1.50). Catalysed by S-adenosylmethionine decarboxylase: X809_07360, X809_35540.
- 2,3,4,5-Tetrahydrodipicolinate <=> N-Acetyl-L-2-amino-6-oxopimelate. 2,3,4,5-Tetrahydrodipicolinate + Acetyl-CoA + H2O <=> N-Acetyl-L-2-amino-6-oxopimelate + CoA (R04364, EC 2.3.1.89). Catalysed by tetrahydrodipicolinate N-acetyltransferase: X809_33520.
- L-Arginine <=> Urea + L-Ornithine. L-Arginine + H2O <=> L-Ornithine + Urea (R00551, EC 3.5.3.1). Catalysed by arginase: X809_28140, X809_28530.
- Urea-1-carboxylate <=> CO2. Urea-1-carboxylate + H2O <=> 2 CO2 + 2 Ammonia (R00005, EC 3.5.1.54). Catalysed by allophanate hydrolase: X809_33795.
- L-Arginine <=> Agmatine. L-Arginine <=> Agmatine + CO2 (R00566, EC 4.1.1.19). Catalysed by arginine decarboxylase: X809_32075.
- Agmatine <=> N-Carbamoylputrescine. Agmatine + H2O <=> N-Carbamoylputrescine + Ammonia (R01416, EC 3.5.3.12). Catalysed by agmatine deiminase: X809_12010.
- Agmatine <=> N1-[(S)-3-amino-3-carboxypropyl]agmatine. N1-[(S)-3-amino-3-carboxypropyl]agmatine + NADP+ + H2O <=> Agmatine + L-Aspartate 4-semialdehyde + NADPH + H+ (R13291, EC 1.5.1.55). Catalysed by carboxyaminopropylagmatine dehydrogenase: X809_08940.
- N1-[(S)-3-amino-3-carboxypropyl]agmatine <=> N1-(3-Aminopropyl)agmatine. N1-[(S)-3-amino-3-carboxypropyl]agmatine <=> N1-(3-Aminopropyl)agmatine + CO2 (R13284, EC 4.1.1.127). Catalysed by carboxyaminopropylagmatine decarboxylase: X809_08945.
- Prephenate <=> 3-(4-Hydroxyphenyl)pyruvate. Prephenate + NAD+ <=> 3-(4-Hydroxyphenyl)pyruvate + CO2 + NADH + H+ (R01728, EC 1.3.1.12). Catalysed by prephenate dehydrogenase: X809_30945.
- Isocitrate <=> Oxalosuccinate. Isocitrate + NADP+ <=> Oxalosuccinate + NADPH + H+ (R01899, EC 1.1.1.42). Catalysed by isocitrate dehydrogenase: X809_08640.
- Oxalosuccinate <=> 2-Oxoglutarate. Oxalosuccinate <=> 2-Oxoglutarate + CO2 (R00268, EC 1.1.1.42). Catalysed by isocitrate dehydrogenase: X809_08640.
- (S)-Malate <=> Oxaloacetate. (S)-Malate + Quinone <=> Oxaloacetate + Hydroquinone (R00361, EC 1.1.5.4). Catalysed by malate dehydrogenase (quinone): X809_41725.
- (S)-Malate <=> Fumarate. (S)-Malate <=> Fumarate + H2O (R01082, EC 4.2.1.2). Catalysed by fumarate hydratase, class II: X809_29460.
- D-Glucose 1-phosphate <=> alpha-D-Glucose 6-phosphate (R00959, EC 5.4.2.2). Catalysed by phosphoglucomutase: X809_39715.
- alpha-D-Glucose 6-phosphate <=> beta-D-Glucose 6-phosphate (R02739, EC 5.3.1.9). Catalysed by glucose-6-phosphate isomerase: X809_07025.
- beta-D-Glucose 6-phosphate <=> D-Glucono-1,5-lactone 6-phosphate. beta-D-Glucose 6-phosphate + NADP+ <=> D-Glucono-1,5-lactone 6-phosphate + NADPH + H+ (R02736, EC 1.1.1.363, 1.1.1.49). Catalysed by glucose-6-phosphate 1-dehydrogenase: X809_10985, X809_36915.
- D-Glucono-1,5-lactone 6-phosphate <=> 6-Phospho-D-gluconate. D-Glucono-1,5-lactone 6-phosphate + H2O <=> 6-Phospho-D-gluconate (R02035, EC 3.1.1.31). Catalysed by 6-phosphogluconolactonase: X809_02130, X809_11015.
- 6-Phospho-D-gluconate <=> D-Ribulose 5-phosphate. 6-Phospho-D-gluconate + NADP+ <=> D-Ribulose 5-phosphate + CO2 + NADPH + H+ (R01528, EC 1.1.1.44). Catalysed by 6-phosphogluconate dehydrogenase: X809_10990, X809_32050, X809_41630.
- 6-Phospho-D-gluconate <=> D-Ribulose 5-phosphate. 6-Phospho-D-gluconate + NAD+ <=> D-Ribulose 5-phosphate + CO2 + NADH + H+ (R10221, EC 1.1.1.343). Catalysed by 6-phosphogluconate dehydrogenase: X809_10990, X809_32050, X809_41630.
- beta-D-Glucose 6-phosphate <=> D-Glucono-1,5-lactone 6-phosphate. beta-D-Glucose 6-phosphate + NAD+ <=> D-Glucono-1,5-lactone 6-phosphate + NADH + H+ (R10907, EC 1.1.1.363). Catalysed by glucose-6-phosphate 1-dehydrogenase: X809_10985, X809_36915.
- alpha-D-Glucose 6-phosphate <=> beta-D-Fructose 6-phosphate (R02740, EC 5.3.1.9). Catalysed by glucose-6-phosphate isomerase: X809_07025.
- alpha-D-Glucose 6-phosphate <=> D-Fructose 6-phosphate (R13199, EC 5.3.1.9). Catalysed by glucose-6-phosphate isomerase: X809_07025.
- D-Glucose 1-phosphate <=> D-Glucose 6-phosphate (R08639, EC 5.4.2.2). Catalysed by phosphoglucomutase: X809_39715.
- D-Glucose 6-phosphate <=> D-Glucose. ATP + D-Glucose <=> ADP + D-Glucose 6-phosphate (R00299, EC 2.7.1.2). Catalysed by glucokinase: X809_00585, X809_01540.
- D-Gluconic acid <=> 6-Phospho-D-gluconate. ATP + D-Gluconic acid <=> ADP + 6-Phospho-D-gluconate (R01737, EC 2.7.1.12). Catalysed by gluconokinase: X809_02075, X809_41620.
- D-Glucose 6-phosphate <=> D-Fructose 6-phosphate (R00771, EC 5.3.1.9). Catalysed by glucose-6-phosphate isomerase: X809_07025.
- 1D-myo-Inositol 3-phosphate <=> myo-Inositol. 1D-myo-Inositol 3-phosphate + H2O <=> myo-Inositol + Orthophosphate (R01187, EC 3.1.3.25). Catalysed by myo-inositol-1(or 4)-monophosphatase: X809_03560.
- Starch <=> D-Glucose 1-phosphate. Starch + Orthophosphate <=> Amylose + D-Glucose 1-phosphate (R02111, EC 2.4.1.1). Catalysed by glycogen phosphorylase: X809_11165; pullulanase: X809_34910.
- Starch <=> Maltose + Dextrin. Starch <=> Dextrin + Maltose (R02112, EC 3.2.1.1, 3.2.1.133). Catalysed by alpha-amylase: X809_28030, X809_40800, X809_41020; cyclomaltodextrinase / maltogenic alpha-amylase / neopullulanase: X809_02025.
- Maltodextrin <=> Maltose. Maltodextrin + H2O <=> Maltose (R11262, EC 3.2.1.1, 3.2.1.133). Catalysed by alpha-amylase: X809_28030, X809_40800, X809_41020; cyclomaltodextrinase / maltogenic alpha-amylase / neopullulanase: X809_02025.
- L-Homoserine <=> O-Succinyl-L-homoserine. Succinyl-CoA + L-Homoserine <=> CoA + O-Succinyl-L-homoserine (R01777, EC 2.3.1.46). Catalysed by homoserine O-succinyltransferase/O-acetyltransferase: X809_07905.
- O-Succinyl-L-homoserine <=> Succinate + L-Cystathionine. O-Succinyl-L-homoserine + L-Cysteine <=> L-Cystathionine + Succinate (R03260, EC 2.5.1.48). Catalysed by cystathionine gamma-synthase: X809_07910.
- Succinate <=> Succinyl-CoA. ATP + Succinate + CoA <=> ADP + Orthophosphate + Succinyl-CoA (R00405, EC 6.2.1.5). Catalysed by succinyl-CoA synthetase alpha subunit: X809_10145; succinyl-CoA synthetase beta subunit: sucC (X809_10140).
- Succinate <=> Fumarate. Quinone + Succinate <=> Hydroquinone + Fumarate (R02164, EC 1.3.5.1). Catalysed by succinate dehydrogenase flavoprotein subunit: sdhA (X809_36455); succinate dehydrogenase iron-sulfur subunit: sdhB (X809_36450); succinate dehydrogenase cytochrome b subunit: X809_36460.
- L-Threonine <=> Glycine. L-Threonine <=> Glycine + Acetaldehyde (R00751, EC 4.1.2.48). Catalysed by threonine aldolase: X809_37990.
- L-Threonine <=> 2-Oxobutanoate. L-Threonine <=> 2-Oxobutanoate + Ammonia (R00996, EC 4.3.1.19). Catalysed by threonine dehydratase: X809_03920.
- Fe-coproporphyrin III <=> Coproporphyrin III. Fe-coproporphyrin III + 2 H+ <=> Coproporphyrin III + Fe2+ (R11329, EC 4.99.1.9). Catalysed by protoporphyrin/coproporphyrin ferrochelatase: X809_09120.
- Aminofructose 6-phosphate <=> Iminoerythrose 4-phosphate. Aminofructose 6-phosphate + D-Ribose 5-phosphate <=> Iminoerythrose 4-phosphate + Sedoheptulose 7-phosphate (R06590, EC 2.2.1.1). Catalysed by transketolase: X809_07010, X809_32270, X809_32275.
- AMP <=> ADP. ATP + AMP <=> 2 ADP (R00127, EC 2.7.4.3). Catalysed by adenylate kinase: X809_38820.
- IMP <=> 1-(5'-Phosphoribosyl)-5-formamido-4-imidazolecarboxamide. IMP + H2O <=> 1-(5'-Phosphoribosyl)-5-formamido-4-imidazolecarboxamide (R01127, EC 3.5.4.10). Catalysed by phosphoribosylaminoimidazolecarboxamide formyltransferase / IMP cyclohydrolase: purH (X809_03810).
- Xanthosine 5'-phosphate <=> Xanthine. Xanthosine 5'-phosphate + Diphosphate <=> Xanthine + 5-Phospho-alpha-D-ribose 1-diphosphate (R02142, EC 2.4.2.22, 2.4.2.8). Catalysed by hypoxanthine phosphoribosyltransferase: X809_00300; xanthine phosphoribosyltransferase: X809_09370, X809_41280.
- Xanthosine 5'-phosphate <=> Xanthosine. Xanthosine 5'-phosphate + H2O <=> Xanthosine + Orthophosphate (R02719, EC 3.1.3.5). Catalysed by 5'-nucleotidase: X809_08450; 5'-nucleotidase / UDP-sugar diphosphatase: X809_05540.
- Xanthosine <=> Xanthine. Xanthosine + Orthophosphate <=> Xanthine + alpha-D-Ribose 1-phosphate (R02297, EC 2.4.2.1). Catalysed by purine-nucleoside phosphorylase: X809_31325; purine-nucleoside phosphorylase: X809_37820; purine/pyrimidine-nucleoside phosphorylase: X809_07015.
- L-Asparagine <=> L-Aspartate. L-Asparagine + H2O <=> L-Aspartate + Ammonia (R00485, EC 3.5.1.1). Catalysed by L-asparaginase: X809_03740, X809_41210.
- Sulfate <=> Adenylyl sulfate. ATP + Sulfate <=> Diphosphate + Adenylyl sulfate (R00529, EC 2.7.7.4). Catalysed by sulfate adenylyltransferase: sat (X809_38455).
- L-Asparagine <=> L-Aspartate. ATP + L-Aspartate + L-Glutamine + H2O <=> AMP + Diphosphate + L-Asparagine + L-Glutamate (R00578, EC 6.3.5.4). Catalysed by asparagine synthase (glutamine-hydrolysing): X809_06015, X809_35855.
- (S)-Lactate <=> Pyruvate. (S)-Lactate + NAD+ <=> Pyruvate + NADH + H+ (R00703, EC 1.1.1.27). Catalysed by L-lactate dehydrogenase: ldh (X809_02055), X809_29550.
- Ethanol <=> Acetaldehyde. Ethanol + NADP+ <=> Acetaldehyde + NADPH + H+ (R00746, EC 1.1.1.2). Catalysed by alcohol dehydrogenase (NADP+): X809_04160.
- Ethanol <=> Acetaldehyde. Ethanol + NAD+ <=> Acetaldehyde + NADH + H+ (R00754, EC 1.1.1.1). Catalysed by acetaldehyde dehydrogenase / alcohol dehydrogenase: X809_31630; alcohol dehydrogenase, propanol-preferring: adhP (X809_01180), X809_28720.
- 5-Phosphoribosylamine <=> 5-Phospho-alpha-D-ribose 1-diphosphate. 5-Phosphoribosylamine + Diphosphate + L-Glutamate <=> L-Glutamine + 5-Phospho-alpha-D-ribose 1-diphosphate + H2O (R01072, EC 2.4.2.14). Catalysed by amidophosphoribosyltransferase: X809_03795.
- L-Leucine <=> 4-Methyl-2-oxopentanoate. L-Leucine + 2-Oxoglutarate <=> 4-Methyl-2-oxopentanoate + L-Glutamate (R01090, EC 2.6.1.42). Catalysed by branched-chain amino acid aminotransferase: X809_35380.
- Butanoyl-CoA <=> Crotonoyl-CoA. Butanoyl-CoA + NAD+ <=> Crotonoyl-CoA + NADH + H+ (R01171, EC 1.3.1.44). Catalysed by enoyl-[acyl-carrier protein] reductase / trans-2-enoyl-CoA reductase (NAD+): X809_08985, X809_34615.
- alpha-D-Glucose <=> beta-D-Glucose (R01602, EC 5.1.3.3). Catalysed by aldose 1-epimerase: X809_29475, X809_36760.
- beta-D-Glucose <=> beta-D-Glucose 6-phosphate. ATP + beta-D-Glucose <=> ADP + beta-D-Glucose 6-phosphate (R01600, EC 2.7.1.2). Catalysed by glucokinase: X809_00585, X809_01540.
- Apo-[acyl-carrier protein] <=> Acyl-carrier protein. CoA + Apo-[acyl-carrier protein] <=> Adenosine 3',5'-bisphosphate + Acyl-carrier protein (R01625, EC 2.7.8.7). Catalysed by holo-[acyl-carrier protein] synthase: X809_03390.
- alpha-D-Glucose <=> alpha-D-Glucose 6-phosphate. ATP + alpha-D-Glucose <=> ADP + alpha-D-Glucose 6-phosphate (R01786, EC 2.7.1.2). Catalysed by glucokinase: X809_00585, X809_01540.
- N-Acetylornithine <=> N-Acetyl-L-glutamate 5-semialdehyde. N-Acetylornithine + 2-Oxoglutarate <=> N-Acetyl-L-glutamate 5-semialdehyde + L-Glutamate (R02283, EC 2.6.1.11). Catalysed by acetylornithine/N-succinyldiaminopimelate aminotransferase: X809_39395.
- Prunasin <=> Mandelonitrile. Prunasin + H2O <=> Mandelonitrile + D-Glucose (R02558, EC 3.2.1.21). Catalysed by beta-glucosidase: X809_00770, X809_01350, X809_04425, X809_05475, X809_28680, X809_28685, X809_40370; beta-glucosidase: X809_35610, X809_37550.
- N6-Acetyl-LL-2,6-diaminoheptanedioate <=> LL-2,6-Diaminoheptanedioate. N6-Acetyl-LL-2,6-diaminoheptanedioate + H2O <=> Acetate + LL-2,6-Diaminoheptanedioate (R02733, EC 3.5.1.47). Catalysed by N-acetyldiaminopimelate deacetylase: X809_33515.
- (R,R)-Butane-2,3-diol <=> (R)-Acetoin. (R,R)-Butane-2,3-diol + NAD+ <=> (R)-Acetoin + NADH + H+ (R02946, EC 1.1.1.4). Catalysed by (R,R)-butanediol dehydrogenase / meso-butanediol dehydrogenase / diacetyl reductase: X809_34265.
- Prunasin <=> Amygdalin. Prunasin + D-Glucose <=> Amygdalin + H2O (R02985, EC 3.2.1.21). Catalysed by beta-glucosidase: X809_00770, X809_01350, X809_04425, X809_05475, X809_28680, X809_28685, X809_40370; beta-glucosidase: X809_35610, X809_37550.
- Links (S)-2-Methylbutanoyl-CoA and CoA. (S)-2-Methylbutanoyl-CoA + Enzyme N6-(dihydrolipoyl)lysine <=> CoA + [Dihydrolipoyllysine-residue (2-methylpropanoyl)transferase] S-(2-methylbutanoyl)dihydrolipoyllysine (R03174, EC 2.3.1.168). Catalysed by 2-oxoisovalerate dehydrogenase E2 component (dihydrolipoyl transacylase): X809_31370.
- 5-Phosphoribosylamine <=> 5'-Phosphoribosylglycinamide. ATP + 5-Phosphoribosylamine + Glycine <=> ADP + Orthophosphate + 5'-Phosphoribosylglycinamide (R04144, EC 6.3.4.13). Catalysed by phosphoribosylamine---glycine ligase: X809_03815.
- 5'-Phosphoribosylglycinamide <=> 5'-Phosphoribosyl-N-formylglycinamide. 10-Formyltetrahydrofolate + 5'-Phosphoribosylglycinamide <=> Tetrahydrofolate + 5'-Phosphoribosyl-N-formylglycinamide (R04325, EC 2.1.2.2). Catalysed by phosphoribosylglycinamide formyltransferase 1: X809_03805.
- 5'-Phosphoribosyl-N-formylglycinamide <=> 2-(Formamido)-N1-(5'-phosphoribosyl)acetamidine. ATP + 5'-Phosphoribosyl-N-formylglycinamide + L-Glutamine + H2O <=> ADP + Orthophosphate + 2-(Formamido)-N1-(5'-phosphoribosyl)acetamidine + L-Glutamate (R04463, EC 6.3.5.3). Catalysed by phosphoribosylformylglycinamidine synthase subunit PurS: X809_03780; phosphoribosylformylglycinamidine synthase subunit PurQ / glutaminase: X809_03785; phosphoribosylformylglycinamidine synthase subunit PurL: X809_03790.
- 2-(Formamido)-N1-(5'-phosphoribosyl)acetamidine <=> Aminoimidazole ribotide. ATP + 2-(Formamido)-N1-(5'-phosphoribosyl)acetamidine <=> ADP + Orthophosphate + Aminoimidazole ribotide (R04208, EC 6.3.3.1). Catalysed by phosphoribosylformylglycinamidine cyclo-ligase: X809_03800.
- Aminoimidazole ribotide <=> 5-Carboxyamino-1-(5-phospho-D-ribosyl)imidazole. ATP + Aminoimidazole ribotide + HCO3- <=> ADP + Orthophosphate + 5-Carboxyamino-1-(5-phospho-D-ribosyl)imidazole (R07404, EC 6.3.4.18). Catalysed by 5-(carboxyamino)imidazole ribonucleotide synthase: X809_03765.
- 5-Carboxyamino-1-(5-phospho-D-ribosyl)imidazole <=> 1-(5-Phospho-D-ribosyl)-5-amino-4-imidazolecarboxylate (R07405, EC 5.4.99.18). Catalysed by 5-(carboxyamino)imidazole ribonucleotide mutase: X809_03760.
- 1-(5-Phospho-D-ribosyl)-5-amino-4-imidazolecarboxylate <=> 1-(5'-Phosphoribosyl)-5-amino-4-(N-succinocarboxamide)-imidazole. ATP + 1-(5-Phospho-D-ribosyl)-5-amino-4-imidazolecarboxylate + L-Aspartate <=> ADP + Orthophosphate + 1-(5'-Phosphoribosyl)-5-amino-4-(N-succinocarboxamide)-imidazole (R04591, EC 6.3.2.6). Catalysed by phosphoribosylaminoimidazole-succinocarboxamide synthase: X809_03775.
- 1-(5'-Phosphoribosyl)-5-amino-4-(N-succinocarboxamide)-imidazole <=> 1-(5'-Phosphoribosyl)-5-amino-4-imidazolecarboxamide. 1-(5'-Phosphoribosyl)-5-amino-4-(N-succinocarboxamide)-imidazole <=> Fumarate + 1-(5'-Phosphoribosyl)-5-amino-4-imidazolecarboxamide (R04559, EC 4.3.2.2). Catalysed by adenylosuccinate lyase: X809_03770.
- 1-(5'-Phosphoribosyl)-5-amino-4-imidazolecarboxamide <=> 1-(5'-Phosphoribosyl)-5-formamido-4-imidazolecarboxamide. 10-Formyltetrahydrofolate + 1-(5'-Phosphoribosyl)-5-amino-4-imidazolecarboxamide <=> Tetrahydrofolate + 1-(5'-Phosphoribosyl)-5-formamido-4-imidazolecarboxamide (R04560, EC 2.1.2.3). Catalysed by phosphoribosylaminoimidazolecarboxamide formyltransferase / IMP cyclohydrolase: purH.
- 5'-Phosphoribosylglycinamide <=> 5'-Phosphoribosyl-N-formylglycinamide. Formate + ATP + 5'-Phosphoribosylglycinamide <=> ADP + Orthophosphate + 5'-Phosphoribosyl-N-formylglycinamide (R06974, EC 6.3.1.21). Catalysed by phosphoribosylglycinamide formyltransferase 2: purT (X809_30505).
- N6-Acetyl-LL-2,6-diaminoheptanedioate <=> N-Acetyl-L-2-amino-6-oxopimelate. N6-Acetyl-LL-2,6-diaminoheptanedioate + 2-Oxoglutarate <=> N-Acetyl-L-2-amino-6-oxopimelate + L-Glutamate (R04467, EC 2.6.1.-). Catalysed by aminotransferase: X809_33490.
- 2-Octaprenyl-6-methoxy-1,4-benzoquinone <=> 2-Octaprenyl-3-methyl-6-methoxy-1,4-benzoquinone. 2-Octaprenyl-6-methoxy-1,4-benzoquinone + S-Adenosyl-L-methionine <=> 2-Octaprenyl-3-methyl-6-methoxy-1,4-benzoquinone + S-Adenosyl-L-homocysteine (R04990). Catalysed by demethylmenaquinone methyltransferase / 2-methoxy-6-polyprenyl-1,4-benzoquinol methylase: X809_31030.
- meso-2,3-Butanediol <=> (S)-Acetoin. meso-2,3-Butanediol + NAD+ <=> (S)-Acetoin + NADH + H+ (R10504, EC 1.1.1.-). Catalysed by (R,R)-butanediol dehydrogenase / meso-butanediol dehydrogenase / diacetyl reductase: X809_34265.
- Links Sinigrin and Sinigrin-6-phosphate. Sinigrin + Protein N(pi)-phospho-L-histidine <=> Sinigrin-6-phosphate + Protein histidine (R13791, EC 2.7.1.-). Catalysed by beta-glucoside PTS system EIICBA component: X809_02935, X809_07130, X809_07140, X809_07420, X809_08845, X809_11660, X809_28295, X809_28490, X809_35730, X809_36150, X809_36885, X809_37455.
- UDP-glucose <=> D-Glucose 1-phosphate. UTP + D-Glucose 1-phosphate <=> Diphosphate + UDP-glucose (R00289, EC 2.7.7.9). Catalysed by UTP--glucose-1-phosphate uridylyltransferase: X809_01440, X809_05810, X809_39205.
- D-Fructose <=> D-Fructose 6-phosphate. ATP + D-Fructose <=> ADP + D-Fructose 6-phosphate (R00760, EC 2.7.1.4). Catalysed by fructokinase: X809_07890, X809_28455.
- Sucrose <=> D-Fructose. Sucrose + H2O <=> D-Fructose + D-Glucose (R00801, EC 3.2.1.26). Catalysed by beta-fructofuranosidase: X809_01205, X809_05480, X809_28885, X809_38070.
- (S)-3-Methyl-2-oxopentanoic acid + Enzyme N6-(lipoyl)lysine <=> [Dihydrolipoyllysine-residue (2-methylpropanoyl)transferase] S-(2-methylbutanoyl)dihydrolipoyllysine + CO2 (R04225, EC 1.2.4.4). Catalysed by 2-oxoisovalerate dehydrogenase E1 component subunit alpha: X809_31380; 2-oxoisovalerate dehydrogenase E1 component subunit beta: X809_31375.
- Enzyme N6-(dihydrolipoyl)lysine + NAD+ <=> Enzyme N6-(lipoyl)lysine + NADH + H+ (R07618, EC 1.8.1.4). Catalysed by dihydrolipoyl dehydrogenase: X809_08755, X809_29940, X809_31385.
- Sinigrin-6-phosphate + H2O <=> Allyl isothiocyanate + Sulfate + D-Glucose 6-phosphate (R13792, EC 3.2.1.86). Catalysed by 6-phospho-beta-glucosidase: X809_08850, X809_11645, X809_11665, X809_11990, X809_22025, X809_27930, X809_28290, X809_28495, X809_30185, X809_32240, X809_34015, X809_35715, X809_36185, X809_37445, X809_41145.

## Other genes on the map
- X809_40430: nitric oxide synthase oxygenase [K00491; EC 1.14.14.47]
- X809_01145: pyruvate phosphate dikinase [K01006; EC 2.7.9.1]
- X809_10005: phosphate acyltransferase [K03621; EC 2.3.1.274]
- X809_12015: carbon-nitrogen hydrolase [K12251; EC 3.5.1.53]

The pathway described above: Biosynthesis of secondary metabolites - Paenibacillus polymyxa CR1
KEGG pathway ppol01110

## Modules complete in this genome
- Valine/isoleucine biosynthesis, pyruvate => valine / 2-oxobutanoate => isoleucine (M00019)
- Cysteine biosynthesis, serine => cysteine (M00021)
- Shikimate pathway, phosphoenolpyruvate + erythrose-4P => chorismate (M00022)
- C10-C20 isoprenoid biosynthesis, bacteria (M00364)
- Histidine biosynthesis, PRPP => histidine (M00026)
- Pantothenate biosynthesis, valine/L-aspartate => pantothenate (M00119)
- Threonine biosynthesis, aspartate => homoserine => threonine (M00018)
- Heme biosynthesis, plants and bacteria, glutamate => heme (M00121)
- C5 isoprenoid biosynthesis, non-mevalonate pathway (M00096)
- Leucine biosynthesis, 2-oxoisovalerate => 2-oxoisocaproate (M00432)
- dTDP-L-Rha biosynthesis, Glc-1P => dTDP-L-Rha (M00793)

## Related pathways
- Glycolysis / Gluconeogenesis; Citrate cycle (TCA cycle); Pentose phosphate pathway; Ascorbate and aldarate metabolism; Ubiquinone and other terpenoid-quinone biosynthesis; Arginine biosynthesis; Purine metabolism; Alanine, aspartate and glutamate metabolism; Glycine, serine and threonine metabolism; Monobactam biosynthesis; Cysteine and methionine metabolism; Valine, leucine and isoleucine degradation; Valine, leucine and isoleucine biosynthesis; Lysine biosynthesis; Carbapenem biosynthesis; Histidine metabolism; Tryptophan metabolism; Phenylalanine, tyrosine and tryptophan biosynthesis; Novobiocin biosynthesis; Phosphonate and phosphinate metabolism; Cyanoamino acid metabolism; Starch and sucrose metabolism; Streptomycin biosynthesis; Polyketide sugar unit biosynthesis; Acarbose and validamycin biosynthesis; Glycerophospholipid metabolism; Glyoxylate and dicarboxylate metabolism; Butanoate metabolism; Riboflavin metabolism; Pantothenate and CoA biosynthesis; Porphyrin metabolism; Terpenoid backbone biosynthesis; Biosynthesis of various other secondary metabolites; Biosynthesis of various antibiotics; Biosynthesis of various plant secondary metabolites
